A KEGG organism pathway
Organism: Raineyella fluvialis (Prokaryotes > Bacteria > Actinomycetota > Raineyella) (part 2 of 2)
Projected from a reference pathway through KEGG orthologs, so not all of it need apply to this organism.

Reaction sequence 11 (genes listed for only part of it):
Step 5: 2-[(2R,5Z)-2-Carboxy-4-methylthiazol-5(2H)-ylidene]ethyl phosphate => 2-(2-Carboxy-4-methylthiazol-5-yl)ethyl phosphate. Reaction R09977. No gene is listed for this step.
Step 6: New starting compound: Aminoimidazole ribotide => 4-Amino-2-methyl-5-(phosphooxymethyl)pyrimidine. Aminoimidazole ribotide + S-Adenosyl-L-methionine <=> 4-Amino-2-methyl-5-(phosphooxymethyl)pyrimidine + 5'-Deoxyadenosine + L-Methionine + Formate + CO (R03472, EC 4.1.99.17). Catalysed by phosphomethylpyrimidine synthase: thiC (Rai3103_15235).
Step 7: 4-Amino-2-methyl-5-(phosphooxymethyl)pyrimidine => 4-Amino-5-hydroxymethyl-2-methylpyrimidine diphosphate. ATP + 4-Amino-2-methyl-5-(phosphooxymethyl)pyrimidine <=> ADP + 4-Amino-5-hydroxymethyl-2-methylpyrimidine diphosphate (R04509, EC 2.7.4.7). Catalysed by hydroxymethylpyrimidine/phosphomethylpyrimidine kinase: thiD (Rai3103_15610).
Step 8: 4-Amino-5-hydroxymethyl-2-methylpyrimidine diphosphate + 2-(2-Carboxy-4-methylthiazol-5-yl)ethyl phosphate => Thiamin monophosphate. 4-Amino-5-hydroxymethyl-2-methylpyrimidine diphosphate + 2-(2-Carboxy-4-methylthiazol-5-yl)ethyl phosphate <=> Thiamin monophosphate + Diphosphate + CO2 (R10712, EC 2.5.1.3). Catalysed by thiamine-phosphate pyrophosphorylase: Rai3103_10945.
Step 9: Thiamin monophosphate => Thiamin diphosphate. ATP + Thiamin monophosphate <=> ADP + Thiamin diphosphate (R00617, EC 2.7.4.16). Catalysed by thiamine-monophosphate kinase: Rai3103_15615.

Reaction sequence 12:
Step 1: L-Glutamine => Carbamoyl phosphate. 2 ATP + L-Glutamine + HCO3- + H2O <=> 2 ADP + Orthophosphate + L-Glutamate + Carbamoyl phosphate (R00575, EC 6.3.5.5). Catalysed by carbamoyl-phosphate synthase small subunit: carA (Rai3103_13705).
Step 2: Carbamoyl phosphate => N-Carbamoyl-L-aspartate. Carbamoyl phosphate + L-Aspartate <=> Orthophosphate + N-Carbamoyl-L-aspartate (R01397, EC 2.1.3.2). Catalysed by aspartate carbamoyltransferase catalytic subunit: pyrB (Rai3103_06460).
Step 3: N-Carbamoyl-L-aspartate => (S)-Dihydroorotate. (S)-Dihydroorotate + H2O <=> N-Carbamoyl-L-aspartate (R01993, EC 3.5.2.3). Catalysed by dihydroorotase: Rai3103_00240.
Step 4: (S)-Dihydroorotate => Orotate. (S)-Dihydroorotate + Fumarate <=> Orotate + Succinate (R01867, EC 1.3.98.1). Catalysed by dihydroorotate dehydrogenase (fumarate): Rai3103_06870.
Step 5: Orotate + 5-Phospho-alpha-D-ribose 1-diphosphate => Orotidine 5'-phosphate. Orotidine 5'-phosphate + Diphosphate <=> Orotate + 5-Phospho-alpha-D-ribose 1-diphosphate (R01870, EC 2.4.2.10). Catalysed by orotate phosphoribosyltransferase: Rai3103_09155.
Step 6: Orotidine 5'-phosphate => UMP. Orotidine 5'-phosphate <=> UMP + CO2 (R00965, EC 4.1.1.23). Catalysed by orotidine-5'-phosphate decarboxylase: pyrF (Rai3103_13720).

Reaction sequence 13 (genes listed for only part of it):
Step 1: Cob(II)yrinate a,c diamide => Adenosyl cobyrinate a,c diamide. 2 ATP + 2 Cob(II)yrinate a,c diamide + [Reduced NADPH---hemoprotein reductase] <=> 2 Triphosphate + 2 Adenosyl cobyrinate a,c diamide + [Oxidized NADPH---hemoprotein reductase] (R12184, EC 2.5.1.17). Catalysed by cob(I)alamin adenosyltransferase: Rai3103_13275; cob(I)alamin adenosyltransferase: cobO (Rai3103_07530).
Step 2: Adenosyl cobyrinate a,c diamide => Adenosyl cobyrinate hexaamide. Adenosyl cobyrinate a,c diamide + 4 L-Glutamine + 4 ATP + 4 H2O <=> Adenosyl cobyrinate hexaamide + 4 L-Glutamate + 4 Orthophosphate + 4 ADP (R05225, EC 6.3.5.10). Catalysed by adenosylcobyric acid synthase: Rai3103_07705.
Step 3: Adenosyl cobyrinate hexaamide => Adenosyl cobinamide. ATP + Adenosyl cobyrinate hexaamide + (R)-1-Aminopropan-2-ol <=> ADP + Orthophosphate + Adenosyl cobinamide (R07302, EC 6.3.1.10). Catalysed by adenosylcobinamide-phosphate synthase: Rai3103_03875.
Step 4: Adenosyl cobinamide => Adenosyl cobinamide phosphate. Reaction R05221 or R06558. No gene is listed for this step.
- Alternative to steps 3-4: Adenosyl cobyrinate hexaamide => Adenosyl cobinamide phosphate. Adenosyl cobyrinate hexaamide + D-1-Aminopropan-2-ol O-phosphate + ATP <=> Adenosyl cobinamide phosphate + ADP + Orthophosphate (R06529, EC 6.3.1.10). Catalysed by adenosylcobinamide-phosphate synthase: Rai3103_03875.
Step 5: Adenosyl cobinamide phosphate => Adenosine-GDP-cobinamide. Reaction R05222. No gene is listed for this step.
Step 6: New starting compound: Dimethylbenzimidazole => N1-(5-Phospho-alpha-D-ribosyl)-5,6-dimethylbenzimidazole. Nicotinate D-ribonucleotide + Dimethylbenzimidazole <=> Nicotinate + N1-(5-Phospho-alpha-D-ribosyl)-5,6-dimethylbenzimidazole + H+ (R04148, EC 2.4.2.21). Catalysed by nicotinate-nucleotide--dimethylbenzimidazole phosphoribosyltransferase: cobT (Rai3103_03865), bluB (Rai3103_09880).
Step 7: N1-(5-Phospho-alpha-D-ribosyl)-5,6-dimethylbenzimidazole => alpha-Ribazole. Reaction R04594. No gene is listed for this step.
Step 8: Adenosine-GDP-cobinamide + alpha-Ribazole => Cobamide coenzyme. Cobamide coenzyme + GMP <=> Adenosine-GDP-cobinamide + alpha-Ribazole (R05223, EC 2.7.8.26). Catalysed by adenosylcobinamide-GDP ribazoletransferase: Rai3103_03870.

Reaction sequence 14 (genes listed for only part of it):
Step 1: L-Aspartate => Iminoaspartate. L-Aspartate + Oxygen <=> Iminoaspartate + Hydrogen peroxide (R00481, EC 1.4.3.16). Catalysed by L-aspartate oxidase: nadB (Rai3103_11410).
Step 2: Iminoaspartate => Quinolinate. Quinolinate + 2 H2O + Orthophosphate <=> Iminoaspartate + Glycerone phosphate (R04292, EC 2.5.1.72). Catalysed by quinolinate synthase: nadA (Rai3103_11415).
Step 3: Quinolinate => Nicotinate D-ribonucleotide. Nicotinate D-ribonucleotide + Diphosphate + CO2 <=> Quinolinate + 5-Phospho-alpha-D-ribose 1-diphosphate (R03348, EC 2.4.2.19). Catalysed by nicotinate-nucleotide pyrophosphorylase (carboxylating): Rai3103_11405.
Step 4: Nicotinate D-ribonucleotide => Deamino-NAD+. Reaction R03005. No gene is listed for this step.
Step 5: Deamino-NAD+ => NAD+. ATP + Deamino-NAD+ + L-Glutamine + H2O <=> AMP + Diphosphate + NAD+ + L-Glutamate (R00257, EC 6.3.5.1). Catalysed by NAD+ synthase (glutamine-hydrolysing): Rai3103_15675.

Reaction sequence 15 (genes listed for only part of it):
Step 1: UMP <=> UDP. ATP + UMP <=> ADP + UDP (R00158, EC 2.7.4.22). Catalysed by uridylate kinase: Rai3103_16470.
Step 2: UDP <=> UTP. ATP + UDP <=> ADP + UTP (R00156, EC 2.7.4.6). Catalysed by nucleoside-diphosphate kinase: Rai3103_16715.
Step 3: UTP => CTP. Reaction R00571 or R00573. No gene is listed for this step.
Step 4: CTP <=> CDP. ATP + CDP <=> ADP + CTP (R00570, EC 2.7.4.6). Catalysed by nucleoside-diphosphate kinase: Rai3103_16715.

Reaction sequence 16 (genes listed for only part of it):
Step 1: Tetrahydrofolate => 5,10-Methylenetetrahydrofolate. 5,10-Methylenetetrahydrofolate + Glycine + H2O <=> Tetrahydrofolate + L-Serine (R00945, EC 2.1.2.1). Catalysed by glycine hydroxymethyltransferase: Rai3103_10225.
Step 2: 5,10-Methylenetetrahydrofolate <=> 5,10-Methenyltetrahydrofolate. 5,10-Methylenetetrahydrofolate + NADP+ <=> 5,10-Methenyltetrahydrofolate + NADPH (R01220, EC 1.5.1.5). Catalysed by methylenetetrahydrofolate dehydrogenase (NADP+) / methenyltetrahydrofolate cyclohydrolase: Rai3103_01185.
Step 3: 5,10-Methenyltetrahydrofolate <=> 10-Formyltetrahydrofolate. 5,10-Methenyltetrahydrofolate + H2O <=> 10-Formyltetrahydrofolate + H+ (R01655, EC 3.5.4.9). Catalysed by methylenetetrahydrofolate dehydrogenase (NADP+) / methenyltetrahydrofolate cyclohydrolase: Rai3103_01185.
Step 4: 10-Formyltetrahydrofolate => Tetrahydrofolate. Reaction R00943. No gene is listed for this step.

Reaction sequence 17 (genes listed for only part of it):
Step 1: GTP => (8S)-3',8-Cyclo-7,8-dihydroguanosine 5'-triphosphate. GTP + S-Adenosyl-L-methionine + Reduced acceptor <=> (8S)-3',8-Cyclo-7,8-dihydroguanosine 5'-triphosphate + 5'-Deoxyadenosine + L-Methionine + Acceptor (R09394, EC 4.1.99.22). Catalysed by GTP 3',8-cyclase: moaA (Rai3103_16535).
Step 2: (8S)-3',8-Cyclo-7,8-dihydroguanosine 5'-triphosphate => Precursor Z. (8S)-3',8-Cyclo-7,8-dihydroguanosine 5'-triphosphate + H2O <=> Precursor Z + Diphosphate (R11372, EC 4.6.1.17). Catalysed by cyclic pyranopterin monophosphate synthase: moaC (Rai3103_10445).
Step 3: Precursor Z => Molybdopterin. Precursor Z + 2 Thiocarboxy-[sulfur-carrier protein] <=> Molybdopterin + 2 Sulfur-carrier protein (R09395, EC 2.8.1.12). Catalysed by molybdopterin synthase catalytic subunit: Rai3103_13035.
Step 4: Molybdopterin => Adenylated molybdopterin. Reaction R09726. No gene is listed for this step.
Step 5: Adenylated molybdopterin => Molybdoenzyme molybdenum cofactor. Reaction R09735. No gene is listed for this step.

Further reactions:
- Malonyl-[acp] methyl ester => 3-Ketoglutaryl-[acp] methyl ester. Malonyl-[acp] methyl ester + Malonyl-[acyl-carrier protein] <=> 3-Ketoglutaryl-[acp] methyl ester + CO2 + Acyl-carrier protein (R10115, EC 2.3.1.179). Catalysed by 3-oxoacyl-[acyl-carrier-protein] synthase II: Rai3103_12750.
- 3-Ketoglutaryl-[acp] methyl ester => 3-Hydroxyglutaryl-[acp] methyl ester. 3-Ketoglutaryl-[acp] methyl ester + NADPH + H+ <=> 3-Hydroxyglutaryl-[acp] methyl ester + NADP+ (R10116, EC 1.1.1.100). Catalysed by 3-oxoacyl-[acyl-carrier protein] reductase: Rai3103_01370, Rai3103_07815, fabG (Rai3103_16525).
- Glutaryl-[acp] methyl ester => 3-Ketopimeloyl-[acp] methyl ester. Glutaryl-[acp] methyl ester + Malonyl-[acyl-carrier protein] <=> 3-Ketopimeloyl-[acp] methyl ester + CO2 + Acyl-carrier protein (R10119, EC 2.3.1.179). Catalysed by 3-oxoacyl-[acyl-carrier-protein] synthase II: Rai3103_12750.
- 3-Ketopimeloyl-[acp] methyl ester => 3-Hydroxypimeloyl-[acp] methyl ester. 3-Ketopimeloyl-[acp] methyl ester + NADPH + H+ <=> 3-Hydroxypimeloyl-[acp] methyl ester + NADP+ (R10120, EC 1.1.1.100). Catalysed by 3-oxoacyl-[acyl-carrier protein] reductase: Rai3103_01370, Rai3103_07815, fabG.
- 2,5-Diamino-6-(5-phospho-D-ribosylamino)pyrimidin-4(3H)-one => 5-Amino-6-(5'-phosphoribosylamino)uracil. 2,5-Diamino-6-(5-phospho-D-ribosylamino)pyrimidin-4(3H)-one + H2O <=> 5-Amino-6-(5'-phosphoribosylamino)uracil + Ammonia (R03459, EC 3.5.4.26). Catalysed by diaminohydroxyphosphoribosylaminopyrimidine deaminase / 5-amino-6-(5-phosphoribosylamino)uracil reductase: ribD (Rai3103_16435).
- 5-Amino-6-(5'-phosphoribosylamino)uracil => 5-Amino-6-(5'-phospho-D-ribitylamino)uracil. 5-Amino-6-(5'-phospho-D-ribitylamino)uracil + NADP+ <=> 5-Amino-6-(5'-phosphoribosylamino)uracil + NADPH + H+ (R03458, EC 1.1.1.193). Catalysed by diaminohydroxyphosphoribosylaminopyrimidine deaminase / 5-amino-6-(5-phosphoribosylamino)uracil reductase: ribD.
- D-Ribulose 5-phosphate => L-3,4-Dihydroxybutan-2-one 4-phosphate. D-Ribulose 5-phosphate <=> L-3,4-Dihydroxybutan-2-one 4-phosphate + Formate (R07281, EC 4.1.99.12). Catalysed by 3,4-dihydroxy 2-butanone 4-phosphate synthase / GTP cyclohydrolase II: ribB.
- 5-Amino-6-(1-D-ribitylamino)uracil + L-3,4-Dihydroxybutan-2-one 4-phosphate => 6,7-Dimethyl-8-(D-ribityl)lumazine. 5-Amino-6-(1-D-ribitylamino)uracil + L-3,4-Dihydroxybutan-2-one 4-phosphate <=> 6,7-Dimethyl-8-(D-ribityl)lumazine + 2 H2O + Orthophosphate (R04457, EC 2.5.1.78). Catalysed by 6,7-dimethyl-8-ribityllumazine synthase: Rai3103_16450.
- Riboflavin => FMN. ATP + Riboflavin <=> ADP + FMN (R00549, EC 2.7.1.26). Catalysed by riboflavin kinase / FMN adenylyltransferase: Rai3103_16355.
- FMN => FAD. ATP + FMN <=> Diphosphate + FAD (R00161, EC 2.7.7.2). Catalysed by riboflavin kinase / FMN adenylyltransferase: Rai3103_16355.
- 2-Methoxy-6-all-trans-polyprenyl-1,4-benzoquinol => 5-Methoxy-2-methyl-3-(all-trans-polyprenyl)benzene-1,4-diol. S-Adenosyl-L-methionine + 2-Methoxy-6-all-trans-polyprenyl-1,4-benzoquinol <=> S-Adenosyl-L-homocysteine + 5-Methoxy-2-methyl-3-(all-trans-polyprenyl)benzene-1,4-diol (R09737, EC 2.1.1.201). Catalysed by demethylmenaquinone methyltransferase / 2-methoxy-6-polyprenyl-1,4-benzoquinol methylase: Rai3103_02955.
- Glycine => Iminoglycine. Glycine + Oxygen <=> Iminoglycine + Hydrogen peroxide (R07463, EC 1.4.3.19). Catalysed by glycine oxidase: thiO (Rai3103_10950).
- D-Fructose 6-phosphate => D-Mannose 6-phosphate. D-Mannose 6-phosphate <=> D-Fructose 6-phosphate (R00772, EC 5.3.1.8). Catalysed by mannose-6-phosphate isomerase: manA (Rai3103_04545).
- D-Glucose 1-phosphate => UDP-glucose. UTP + D-Glucose 1-phosphate <=> Diphosphate + UDP-glucose (R00289, EC 2.7.7.9). Catalysed by UTP--glucose-1-phosphate uridylyltransferase: Rai3103_04310, Rai3103_10385.
- UDP-glucose => UDP-glucuronate. UDP-glucose + H2O + 2 NAD+ <=> UDP-glucuronate + 2 NADH + 2 H+ (R00286, EC 1.1.1.22). Catalysed by UDPglucose 6-dehydrogenase: Rai3103_06775.
- 2-Oxo-3-hydroxy-4-phosphobutanoate <=> O-Phospho-4-hydroxy-L-threonine. O-Phospho-4-hydroxy-L-threonine + 2-Oxoglutarate <=> 2-Oxo-3-hydroxy-4-phosphobutanoate + L-Glutamate (R05085, EC 2.6.1.52). Catalysed by phosphoserine aminotransferase: Rai3103_10370.
- Dethiobiotin => Biotin. Dethiobiotin + Sulfur donor + 2 S-Adenosyl-L-methionine + 2 e- + 2 H+ <=> Biotin + 2 L-Methionine + 2 5'-Deoxyadenosine (R01078, EC 2.8.1.6). Catalysed by biotin synthase: bioB (Rai3103_02665).
- Fe-coproporphyrin III => Heme. Fe-coproporphyrin III + 2 S-Adenosyl-L-methionine <=> Heme + 2 CO2 + 2 5'-Deoxyadenosine + 2 L-Methionine (R12002, EC 1.3.98.6). Catalysed by AdoMet-dependent heme synthase: Rai3103_12700.
- D-Ribose 5-phosphate + D-Glyceraldehyde 3-phosphate + L-Glutamine => Pyridoxal phosphate. D-Ribose 5-phosphate + D-Glyceraldehyde 3-phosphate + L-Glutamine <=> Pyridoxal phosphate + L-Glutamate + 3 H2O + Orthophosphate (R10089, EC 4.3.3.6). Catalysed by pyridoxal 5'-phosphate synthase pdxS subunit: pdxS (Rai3103_12240); pyridoxal 5'-phosphate synthase pdxT subunit: pdxT (Rai3103_12235).
- Chorismate => 4-Amino-4-deoxychorismate. Chorismate + L-Glutamine <=> 4-Amino-4-deoxychorismate + L-Glutamate (R01716, EC 2.6.1.85). Catalysed by para-aminobenzoate synthetase component II: Rai3103_07350.
- 4-Amino-4-deoxychorismate => 4-Aminobenzoate. 4-Amino-4-deoxychorismate <=> 4-Aminobenzoate + Pyruvate (R05553, EC 4.1.3.38). Catalysed by 4-amino-4-deoxychorismate lyase: Rai3103_05345, Rai3103_16135.
- 2,3-Dimethyl-5-phytylquinol <=> gamma-Tocopherol (R07502, EC 5.5.1.24). Catalysed by tocopherol cyclase: Rai3103_16110.
- 2-Methyl-6-phytylquinol <=> delta-Tocopherol (R07503, EC 5.5.1.24). Catalysed by tocopherol cyclase: Rai3103_16110.
- Phylloquinone => Phylloquinol. Phylloquinone + NADH + H+ <=> Phylloquinol + NAD+ (R03816, EC 1.6.5.2). Catalysed by NAD(P)H dehydrogenase (quinone): Rai3103_03590, Rai3103_14095.
- Heme => Heme O. Heme + H2O + trans,trans-Farnesyl diphosphate <=> Heme O + Diphosphate (R07411, EC 2.5.1.141). Catalysed by heme o synthase: Rai3103_11985.
- Heme O => Heme A. Heme O + H2O + 2 Acceptor <=> Heme A + 2 Reduced acceptor (R07412, EC 1.17.99.9). Catalysed by heme a synthase: Rai3103_08540, Rai3103_16630.
- 4-Methyl-5-(2-phosphooxyethyl)thiazole + 4-Amino-5-hydroxymethyl-2-methylpyrimidine diphosphate => Thiamin monophosphate. 4-Amino-5-hydroxymethyl-2-methylpyrimidine diphosphate + 4-Methyl-5-(2-phosphooxyethyl)thiazole <=> Diphosphate + Thiamin monophosphate (R03223, EC 2.5.1.3). Catalysed by thiamine-phosphate pyrophosphorylase: Rai3103_10945.
- Menaquinone => Menaquinol. Menaquinone + H+ + NADH <=> Menaquinol + NAD+ (R02964, EC 1.6.5.2). Catalysed by NAD(P)H dehydrogenase (quinone): Rai3103_03590, Rai3103_14095.
- NAD+ => NADP+. ATP + NAD+ <=> ADP + NADP+ (R00104, EC 2.7.1.23). Catalysed by NAD+ kinase: Rai3103_15870.
- Dihydrofolate <=> Folate. Dihydrofolate + NAD+ <=> Folate + NADH + H+ (R02235, EC 1.5.1.3). Catalysed by dihydrofolate reductase: Rai3103_00815.
- Folate => Tetrahydrofolate. Tetrahydrofolate + 2 NAD+ <=> Folate + 2 NADH + 2 H+ (R00937, EC 1.5.1.3). Catalysed by dihydrofolate reductase: Rai3103_00815.
- Tetrahydrofolate <=> THF-L-glutamate. ATP + Tetrahydrofolate + L-Glutamate <=> ADP + Orthophosphate + THF-L-glutamate (R00942, EC 6.3.2.17). Catalysed by dihydrofolate synthase / folylpolyglutamate synthase: Rai3103_16725.
- Folate => Tetrahydrofolate. Tetrahydrofolate + 2 NADP+ <=> Folate + 2 NADPH + 2 H+ (R00940, EC 1.5.1.3). Catalysed by dihydrofolate reductase: Rai3103_00815.
- Dihydrofolate <=> Folate. Dihydrofolate + NADP+ <=> Folate + NADPH + H+ (R02236, EC 1.5.1.3). Catalysed by dihydrofolate reductase: Rai3103_00815.
- Thiamine => 5-(2-Hydroxyethyl)-4-methylthiazole + 4-Amino-5-hydroxymethyl-2-methylpyrimidine. Thiamine + H2O <=> 4-Amino-5-hydroxymethyl-2-methylpyrimidine + 5-(2-Hydroxyethyl)-4-methylthiazole + H+ (R02133, EC 3.5.99.2). Catalysed by thiaminase (transcriptional activator TenA): Rai3103_08535, tenA (Rai3103_15770).
- 4-Amino-5-hydroxymethyl-2-methylpyrimidine => 4-Amino-2-methyl-5-(phosphooxymethyl)pyrimidine. ATP + 4-Amino-5-hydroxymethyl-2-methylpyrimidine <=> ADP + 4-Amino-2-methyl-5-(phosphooxymethyl)pyrimidine (R03471, EC 2.7.1.49). Catalysed by hydroxymethylpyrimidine/phosphomethylpyrimidine kinase: thiD.
- Enzyme N6-(dihydrolipoyl)lysine <=> Enzyme N6-(lipoyl)lysine. Enzyme N6-(dihydrolipoyl)lysine + NAD+ <=> Enzyme N6-(lipoyl)lysine + NADH + H+ (R07618, EC 1.8.1.4). Catalysed by dihydrolipoyl dehydrogenase: lpdA (Rai3103_14430).
- Pyridoxal <=> Pyridoxal phosphate. ATP + Pyridoxal <=> ADP + Pyridoxal phosphate (R00174, EC 2.7.1.35). Catalysed by pyridoxine kinase: pdxY (Rai3103_14420).
- L-Methionine => S-Adenosyl-L-methionine. Orthophosphate + Diphosphate + S-Adenosyl-L-methionine <=> ATP + L-Methionine + H2O (R00177, EC 2.5.1.6). Catalysed by S-adenosylmethionine synthetase: Rai3103_09480.
- Nicotinate => Nicotinate D-ribonucleotide. Nicotinate D-ribonucleotide + Diphosphate + ADP + Orthophosphate <=> Nicotinate + 5-Phospho-alpha-D-ribose 1-diphosphate + ATP + H2O + H+ (R01724, EC 6.3.4.21). Catalysed by nicotinate phosphoribosyltransferase: Rai3103_00865.
- Cob(I)alamin => Cobamide coenzyme. ATP + Cob(I)alamin <=> Triphosphate + Cobamide coenzyme (R01492, EC 2.5.1.17). Catalysed by cob(I)alamin adenosyltransferase: Rai3103_13275; cob(I)alamin adenosyltransferase: cobO.
- Pyridoxine <=> Pyridoxine phosphate. ATP + Pyridoxine <=> ADP + Pyridoxine phosphate (R01909, EC 2.7.1.35). Catalysed by pyridoxine kinase: pdxY.
- L-Cysteine => [Enzyme]-S-sulfanylcysteine. [Enzyme]-cysteine + L-Cysteine <=> [Enzyme]-S-sulfanylcysteine + L-Alanine (R07460, EC 2.8.1.7). Catalysed by cysteine desulfurase: Rai3103_03430.
- 7,8-Dihydrobiopterin => Tetrahydrobiopterin. Tetrahydrobiopterin + NADP+ <=> 7,8-Dihydrobiopterin + NADPH + H+ (R11765, EC 1.5.1.3). Catalysed by dihydrofolate reductase: Rai3103_00815.
- THF-polyglutamate <=> THF-polyglutamate. ATP + THF-polyglutamate(n) + L-Glutamate <=> ADP + Orthophosphate + THF-polyglutamate(n+1) (R04241, EC 6.3.2.17). Catalysed by dihydrofolate synthase / folylpolyglutamate synthase: Rai3103_16725.

Name of this pathway: Biosynthesis of cofactors - Raineyella fluvialis
KEGG pathway rain01240

Modules complete in this genome:
- Adenine ribonucleotide biosynthesis, IMP => ADP,ATP (M00049)
- Pantothenate biosynthesis, valine/L-aspartate => pantothenate (M00119)
- Coenzyme A biosynthesis, pantothenate => CoA (M00120)
- Lipoic acid biosynthesis, plants and bacteria, octanoyl-ACP => dihydrolipoyl-E2/H (M00881)
- Heme biosynthesis, bacteria, glutamyl-tRNA => coproporphyrin III => heme (M00926)
- Pyridoxal phosphate biosynthesis, R5P + glyceraldehyde-3P + glutamine => pyridoxal-P (M00916)
